One subsystem of Path2Models BMID000000142694, a genome-scale metabolic model of Synechocystis sp. PCC 6803: 25 reactions and 25 genes.
The model assigns no subsystems; reactions are grouped by the KEGG pathway of their KEGG reaction, so a group may be only a fragment of its pathway. Arrows are two-way because the pipeline did not curate directions.

reaction | equation | compartment | EC | gene rule | PMID
L-Glutamate:ammonia ligase (ADP-forming) | H(+) + L-glutamine zwitterion + ADP + phosphate <-> NH4(+) + ATP + L-glutamate | intracellular | 6.3.1.2 | MYO_119570 or MYO_14850 or MYO_114030 or MetaCyc_GJOT_485_MONOMER or MetaCyc_GJOT_1965_MONOMER | -
L-Glutamate:NADP+ oxidoreductase (transaminating) | H(+) + 2-oxoglutarate + L-glutamine zwitterion + NADPH <-> NADP(+) + 2 L-glutamate | intracellular | 1.4.1.13 | MYO_12010 or MYO_123210 or MYO_128190 or MetaCyc_GJOT_448_MONOMER | -
L-glutamate:NAD+ oxidoreductase (transaminating) | H(+) + NADH(2-) + 2-oxoglutarate + L-glutamine zwitterion <-> NAD(+) + 2 L-glutamate | intracellular | 1.4.1.14 | MYO_12010 or MYO_123210 or MYO_128190 or MetaCyc_GJOT_202_MONOMER or MetaCyc_GJOT_448_MONOMER | -
L-Glutamate:NADP+ oxidoreductase (deaminating) | H2O + NADP(+) + L-glutamate <-> H(+) + NH4(+) + 2-oxoglutarate + NADPH | intracellular | 1.4.1.13, 1.4.1.2, 1.4.1.3, 1.4.1.4 | MYO_128190 or MYO_12010 or MYO_123210 or MetaCyc_GJOT_448_MONOMER or MetaCyc_GJOT_2839_MONOMER | -
L-glutamate:NAD+ oxidoreductase (deaminating) | H2O + NAD(+) + L-glutamate <-> H(+) + NADH(2-) + NH4(+) + 2-oxoglutarate | intracellular | 1.4.1.2, 1.4.1.3, 1.4.1.4 | MYO_128190 or MYO_12010 or MYO_123210 or MetaCyc_GJOT_2839_MONOMER | -
L-glutamate:ferredoxin oxidoreductase (transaminating) | 2 H(+) + 2 reduced ferredoxin + 2-oxoglutarate + L-glutamine zwitterion <-> 2 oxidized ferredoxin + 2 L-glutamate | intracellular | 1.4.7.1 | MetaCyc_GJOT_448_MONOMER or MetaCyc_GJOT_3043_MONOMER | -
nitrite:ferredoxin oxidoreductase | nitrite + 2 oxidized ferredoxin + H2O <-> 2 reduced ferredoxin + nitrate | intracellular | 1.7.7.2 | MYO_19210 or MetaCyc_GJOT_924_MONOMER | -
reduced ferredoxin:dinitrogen oxidoreductase (ATP-hydrolysing) | 8 H(+) + 8 reduced ferredoxin + 16 H2O + 16 ATP + dinitrogen <-> 2 NH4(+) + 8 oxidized ferredoxin + 16 ADP + 16 phosphate + H2 | intracellular | 1.18.6.1 | MYO_113830 | -
Ammonia:ferredoxin oxidoreductase | 7 H(+) + nitrite + 6 reduced ferredoxin <-> NH4(+) + 6 oxidized ferredoxin + 2 H2O | intracellular | 1.7.7.1 | MetaCyc_GJOT_2527_MONOMER | -
Reduced flavodoxin:dinitrogen oxidoreductase (ATP-hydrolysing) | H2O + ATP + 6 a reduced flavodoxin + dinitrogen <-> 2 NH4(+) + 6 an oxidized flavodoxin + ADP + phosphate | intracellular | 1.19.6.1 | MYO_113830 | -
Carbon-dioxide:ammonia ligase (ADP-forming,carbamate-phosphorylating) | 3 H(+) + carbamoyl phosphate(2-) + 2 ADP + phosphate <-> CO(2) + NH4(+) + H2O + 2 ATP | intracellular | 6.3.4.16 | MYO_131830 | -
carbonate hydro-lyase (carbon-dioxide-forming) | H(+) + bicarbonate <-> CO(2) + H2O | intracellular | 1.6.5.4, 4.2.1.1 | MYO_116060 or MYO_123310 or MetaCyc_GJOT_1611_MONOMER or MetaCyc_GJOT_2347_MONOMER | -
Cyanate C-N-lyase | H(+) + CO(2) + carbamate <-> H(+) + isocyanic acid + bicarbonate | intracellular | 4.2.1.104 | MYO_125110 | -
carbamate hydro-lyase | 2 H(+) + carbamate <-> CO(2) + NH4(+) | intracellular | 3.5.1.110, 4.2.1.104 | - | -
R09809 | H2O + dinitrogen oxide <-> NH4(+) + nitric oxide | intracellular | 1.7.1.14 | MYO_131250 | -
Nitrile aminohydrolase | 2 H2O + a nitrile <-> NH4(+) + fatty acid anion | intracellular | 3.5.5.1, 3.5.5.2, 3.5.5.5, 3.5.5.7 | MetaCyc_GJOT_2800_MONOMER | -
Nitrite reductase (NAD(P)H) | 5 H(+) + nitrite + 3 NADPH <-> NH4(+) + 2 H2O + 3 NADP(+) | intracellular | 1.7.1.4 | - | -
nitrite:NADP+ oxidoreductase | H(+) + nitrate + NADPH <-> nitrite + H2O + NADP(+) | intracellular | 1.7.1.1, 1.7.1.2, 1.7.1.3 | MYO_19210 or MetaCyc_GJOT_924_MONOMER | -
nitrous-oxide:NADP+ oxidoreductase | H2O + NADP(+) + dinitrogen oxide <-> H(+) + 2 nitric oxide + NADPH | intracellular | 1.7.1.14, 1.7.2.5 | MYO_131250 or MetaCyc_GJOT_3146_MONOMER | -
nitrous-oxide:ferricytochrome-c oxidoreductase | H2O + 2 ferricytochrome c + dinitrogen oxide <-> 2 H(+) + 2 nitric oxide + 2 ferrocytochrome c | intracellular | 1.7.2.5 | MYO_131250 | -
nitrous-oxide:NAD+ oxidoreductase | H2O + dinitrogen oxide + NAD(+) <-> H(+) + NADH(2-) + 2 nitric oxide | intracellular | 1.7.1.14, 1.7.2.5, 1.7.99.7 | MYO_131250 | -
nitrite:NAD+ oxidoreductase | H(+) + NADH(2-) + nitrate <-> nitrite + H2O + NAD(+) | intracellular | 1.17.3.2, 1.7.1.1, 1.7.1.2 | MYO_19210 or MetaCyc_GJOT_924_MONOMER | -
nitrite:acceptor oxidoreductase | nitrite + H2O + an oxidized electron acceptor <-> nitrate + AH2 | intracellular | 1.7.99.4 | MYO_19210 or MetaCyc_GJOT_924_MONOMER | -
R09808 | dinitrogen oxide + dinitrogen <-> hydrogen azide + nitric oxide | intracellular | 1.7.1.14 | MYO_131250 | -
ATP:carbamate phosphotransferase | ATP + carbamate <-> carbamoyl phosphate(2-) + ADP | intracellular | 2.7.2.2, 6.3.4.16 | MYO_131830 | -

Genes: MYO_12010, MYO_123210, MYO_128190, MetaCyc_GJOT_448_MONOMER, MetaCyc_GJOT_202_MONOMER, MetaCyc_GJOT_2839_MONOMER, MYO_119570, MYO_14850, MYO_114030, MetaCyc_GJOT_485_MONOMER, MetaCyc_GJOT_1965_MONOMER, MYO_19210, MetaCyc_GJOT_924_MONOMER, MYO_116060, MYO_123310, MetaCyc_GJOT_1611_MONOMER, MetaCyc_GJOT_2347_MONOMER, MYO_125110, MYO_131830, MYO_131250, MYO_113830, MetaCyc_GJOT_3146_MONOMER, MetaCyc_GJOT_3043_MONOMER, MetaCyc_GJOT_2800_MONOMER, MetaCyc_GJOT_2527_MONOMER

Subsystem: Nitrogen metabolism